Reactions with no subsystem in Klebsiella pneumoniae subsp pneumoniae ST258 490
Subsystem of AGORA2 Klebsiella pneumoniae subsp pneumoniae ST258 490, a genome-scale metabolic model of Klebsiella pneumoniae subsp pneumoniae ST258 490, version 2.01. It holds 1 reaction.

reaction | equation | compartment | EC | gene rule | PMID
bio1 | 0.0030965 10-Formyltetrahydrofolate + 0.0030965 2-Demethylmenaquinone 8 + 0.0030965 5-Methyltetrahydrofolate + 0.0030965 acyl carrier protein + 0.025011 Peptidoglycan polymer (n subunits) + 0.0030965 Adenosylcobalamin + 0.42793 L-alanine + 0.0030965 S-Adenosyl-L-methionine + 0.2467 L-arginine + 0.20083 L-asparagine + 0.20083 L-aspartate + 40.1102 ATP + 0.0030965 calcium(2+) + 0.0030965 Chloride + 0.010648 cardiolipin (tetraoctadecanoyl, n-C18:0) + 0.010648 cardiolipin (14-methyl-hexadecanoyl, anteiso-C17) + 0.010648 cardiolipin (15-methyl-hexadecanoyl, iso-C17) + 0.0030965 CoA + 0.0030965 Co2+ + 0.025011 core oligosaccharide lipid A + 0.084104 CTP + 0.0030965 Cu2+ + 0.076147 L-cysteine + 0.013809 dATP + 0.01823 dCTP + 0.01823 dGTP + DNA replication + 0.02504 dTDP-L-rhamnose + 0.013809 dTTP + 0.0030965 FAD + 0.0030965 Fe2+ + 0.0030965 Fe3+ + 0.21909 L-glutamine + 0.21909 L-glutamate + 0.50987 Glycine + 0.0030965 Reduced glutathione + 0.13541 GTP + 35.5403 H2O + 0.079264 L-histidine + 0.2418 L-isoleucine + 0.0030965 potassium + 0.02504 KDO(2)-lipid IV(A) with laurate + 0.37539 L-leucine + 0.28544 L-lysine + 0.1278 L-methionine + 0.0030965 magnesium + 0.0030965 Mn2+ + 0.0030965 Menaquinone 8 + 0.0030965 NAD+ + 0.0030965 NADP+ + 0.010648 phosphatidylethanolamine (dioctadecanoyl, n-C18:0) + 0.010648 Phosphatidylethanolamine (14-methyl-hexadecanoyl, anteiso-C17) + 0.010648 Phosphatidylethanolamine (15-methyl-hexadecanoyl, iso-C17) + 0.010648 Phosphatidylglycerol (dioctadecanoyl, n-C18:0) + 0.010648 Phosphatidylglycerol (14-methyl-hexadecanoyl, anteiso-C17) + 0.010648 Phosphatidylglycerol (15-methyl-hexadecanoyl, iso-C17) + 0.15452 L-phenylalanine + 0.0030965 Protoheme + 0.18435 L-proline + Protein biosynthesis + 0.0030965 Putrescine + 0.0030965 Pyridoxal 5-phosphate + 0.0030965 Ubiquinone-8 + 0.0030965 Riboflavin + RNA transcription + 0.17946 L-serine + 0.0030965 Siroheme + 0.0030965 sulfate + 0.0030965 Spermidine + 0.0030965 5,6,7,8-Tetrahydrofolate + 0.0030965 Thiamine diphosphate + 0.21107 L-threonine + 0.047202 L-tryptophan + 0.12068 L-tyrosine + 0.025011 Undecaprenyl diphosphate + 0.090832 UTP + 0.35223 L-valine + 0.0030965 Zinc -> 0.025011 Peptidoglycan polymer (n-1 subunits) + 40 ADP + 0.0030965 apoprotein + Produced biomass + 0.0030965 Cobinamide + 0.0030965 5,6-Dimethylbenzimidazole + 40 H+ + 39.9969 phosphate + 0.4846 Diphosphate | cytoplasm | - | - | -